AGORA2 Fusobacterium necrophorum subsp funduliforme 1 1 36S: Vitamin B2 metabolism
Organism: Fusobacterium necrophorum subsp funduliforme 1 1 36S
11 reactions and 8 genes.

1. 3,4-Dihydroxy-2-butanone-4-phosphate synthase (DB4PS), EC 4.1.99.12
   D-ribulose 5-phosphate(2-) -> 3,4-dihydroxy-2-butanone 4-phosphate + Formate + proton  (cytosol)
   Genes: Fusobacterium_necrophorum_subsp_funduliforme_1_1_36S__.RAST.CDS.33 and Fusobacterium_necrophorum_subsp_funduliforme_1_1_36S__.RAST.CDS.33

2. riboflavin synthase (RBFSa), EC 2.5.1.9
   4-(1-D-Ribitylamino)-5-aminouracil + 3,4-dihydroxy-2-butanone 4-phosphate -> 6,7-Dimethyl-8-(1-D-ribityl)lumazine + 2 Water + hydrogenphosphate  (cytosol)
   Genes: Fusobacterium_necrophorum_subsp_funduliforme_1_1_36S__.RAST.CDS.36

3. riboflavin synthase (RBFSb), EC 2.5.1.9
   2 6,7-Dimethyl-8-(1-D-ribityl)lumazine -> 4-(1-D-Ribitylamino)-5-aminouracil + Riboflavin  (cytosol)
   Genes: Fusobacterium_necrophorum_subsp_funduliforme_1_1_36S__.RAST.CDS.34

4. Riboflavin Kinase (RBFK), EC 2.7.1.26
   ATP + Riboflavin -> ADP + FMN + proton  (cytosol)
   Genes: Fusobacterium_necrophorum_subsp_funduliforme_1_1_36S__.RAST.CDS.1688 and Fusobacterium_necrophorum_subsp_funduliforme_1_1_36S__.RAST.CDS.1688

5. FMN Adenylyltransferase (FMNAT), EC 2.7.7.2
   ATP + FMN + proton -> Flavin adenine dinucleotide oxidized + Diphosphate  (cytosol)
   Genes: Fusobacterium_necrophorum_subsp_funduliforme_1_1_36S__.RAST.CDS.1688 and Fusobacterium_necrophorum_subsp_funduliforme_1_1_36S__.RAST.CDS.1688

6. Ferroxidase (FERO), EC 1.16.3.1
   4 Fe2+ + 4 proton + O2 -> 4 Fe3+ + 2 Water  (cytosol)
   Genes: Fusobacterium_necrophorum_subsp_funduliforme_1_1_36S__.RAST.CDS.140

7. GTP cyclohydrolase II (GTPCII), EC 3.5.4.25
   GTP + 3 Water -> 2,5-Diamino-6-hydroxy-4-(5-phosphoribosylamino)-pyrimidine + Formate + 2 proton + Diphosphate  (cytosol)
   Genes: Fusobacterium_necrophorum_subsp_funduliforme_1_1_36S__.RAST.CDS.33

8. diaminohydroxyphosphoribosylaminopyrimidine deaminase (DHPPDA), EC 3.5.4.26
   2,5-Diamino-6-hydroxy-4-(5-phosphoribosylamino)-pyrimidine + Water + proton -> 5-Amino-6-(5-phosphoribosylamino)uracil + Ammonium  (cytosol)
   Genes: Fusobacterium_necrophorum_subsp_funduliforme_1_1_36S__.RAST.CDS.35 and Fusobacterium_necrophorum_subsp_funduliforme_1_1_36S__.RAST.CDS.35

9. 5-amino-6-(5-phosphoribosylamino)uracil reductase (APRAUR), EC 1.1.1.193
   5-Amino-6-(5-phosphoribosylamino)uracil + proton + Nicotinamide adenine dinucleotide phosphate - reduced -> 5-Amino-6-(5-phosphoribitylamino)uracil + Nicotinamide adenine dinucleotide phosphate  (cytosol)
   Genes: Fusobacterium_necrophorum_subsp_funduliforme_1_1_36S__.RAST.CDS.35

10. pyrimidine phosphatase (PMDPHT), EC 3.1.3.-
   5-Amino-6-(5-phosphoribitylamino)uracil + Water -> 4-(1-D-Ribitylamino)-5-aminouracil + hydrogenphosphate  (cytosol)

11. GTP diphosphokinase (GTPDPK), EC 2.7.6.5
   ATP + GTP -> AMP + Guanosine 3-diphosphate 5-triphosphate + proton  (cytosol)
   Genes: Fusobacterium_necrophorum_subsp_funduliforme_1_1_36S__.RAST.CDS.2193 or Fusobacterium_necrophorum_subsp_funduliforme_1_1_36S__.RAST.CDS.1172

Genes: Fusobacterium_necrophorum_subsp_funduliforme_1_1_36S__.RAST.CDS.35, Fusobacterium_necrophorum_subsp_funduliforme_1_1_36S__.RAST.CDS.33, Fusobacterium_necrophorum_subsp_funduliforme_1_1_36S__.RAST.CDS.140, Fusobacterium_necrophorum_subsp_funduliforme_1_1_36S__.RAST.CDS.1688, Fusobacterium_necrophorum_subsp_funduliforme_1_1_36S__.RAST.CDS.2193, Fusobacterium_necrophorum_subsp_funduliforme_1_1_36S__.RAST.CDS.1172, Fusobacterium_necrophorum_subsp_funduliforme_1_1_36S__.RAST.CDS.36, Fusobacterium_necrophorum_subsp_funduliforme_1_1_36S__.RAST.CDS.34